Methylcitrate cycle|Propionate-CoA to Succinate Module in an organism or community that the file does not name
Subsystem of AAA028A23Balanced (celawson87/reverseEcology), a genome-scale metabolic model of an organism or community that the file does not name. It holds 3 reactions and 3 genes.

reaction | equation | compartment | EC | gene rule | PMID
2-Hydroxybutane-1,2,3-tricarboxylate hydro-lyase | 2-Methylcitrate <=> H2O + cis-2-Methylaconitate | cytoplasm | 4.2.1.79 | kb|g.236164.CDS.752 | -
(2S,3R)-3-Hydroxybutane-1,2,3-tricarboxylate pyruvate-lyase | Methylisocitrate <=> Succinate + Pyruvate | cytoplasm | 4.1.3.30 | kb|g.236164.CDS.754 | -
2-Methylcitrate oxaloacetate-lyase | CoA + H+ + 2-Methylcitrate => H2O + Oxaloacetate + Propionyl-CoA | cytoplasm | 2.3.3.5, 4.1.3.31 | kb|g.236164.CDS.753 | -